Unassigned in Acinetobacter haemolyticus CIP 64 3
Subsystem of AGORA2 Acinetobacter haemolyticus CIP 64 3, a genome-scale metabolic model of Acinetobacter haemolyticus CIP 64 3, version 2.01. It holds 4 reactions and 4 genes.

1. Propanoate:CoA ligase (AMP-forming) irreversible
   ATP + proton + Propionate => Propinol adenylate + Diphosphate  (cytosol)
   Genes: F927_RS15845 or WP_005087161.1

2. Propinol Adenylate:Coa Ligase (AMP-Forming) Ec:6.2.1.17 Ec:6.2.1.1
   Propinol adenylate + Coenzyme A <=> AMP + proton + Propanoyl-CoA  (cytosol)
   Genes: WP_005087161.1 or F927_RS15845

3. Isocitrate:NADP+ Oxidoreductase (Decarboxylating) Ec:1.1.1.42
   Isocitrate + Nicotinamide adenine dinucleotide phosphate <=> oxalatosuccinate(3-) + proton + Nicotinamide adenine dinucleotide phosphate - reduced  (cytosol)
   Genes: F927_RS04415 or F927_RS04430

4. Oxalosuccinate:NADP+ Oxidoreductase (Decarboxylating) Ec:1.1.1.42
   oxalatosuccinate(3-) + proton => 2-Oxoglutarate + Carbon dioxide  (cytosol)
   Genes: F927_RS04430 or F927_RS04415